One subsystem of AGORA2 Staphylococcus aureus M0192, a genome-scale metabolic model of Staphylococcus aureus M0192, version 2.01: 190 reactions and 147 genes (part 2 of 2).

reaction | equation | compartment | EC | gene rule | PMID
Glycyl-L-proline transport via ABC system | ATP [cytosol] + Glycylproline [extracellular space] + H2O [cytosol] → ADP [cytosol] + Glycylproline [cytosol] + H+ [cytosol] + phosphate [cytosol] | several | - | (SWW_RS08425 or SWW_RS08445) or (SWW_RS08455 or SWW_RS08415) or (SWW_RS08440 or SWW_RS08420) or SWW_RS15740 or (SWW_RS08435 or SWW_RS04880 or SWW_RS08430) | -
Glycyl-L-tyrosine transport via ABC system | ATP [cytosol] + Glycyl-L-tyrosine [extracellular space] + H2O [cytosol] → ADP [cytosol] + Glycyl-L-tyrosine [cytosol] + H+ [cytosol] + phosphate [cytosol] | several | - | (SWW_RS08445 or SWW_RS08425) or (SWW_RS08415 or SWW_RS08455) or (SWW_RS08420 or SWW_RS08440) or SWW_RS15740 or (SWW_RS08435 or SWW_RS04880 or SWW_RS08430) | -
Glycine Reversible Transport via Proton Symport | Glycine [extracellular space] + H+ [extracellular space] ⇌ Glycine [cytosol] + H+ [cytosol] | several | - | 1157014.3.1588_7.peg or 1157014.3.2301_7.peg | -
H2O Transport via Diffusion | H2O [extracellular space] ⇌ H2O [cytosol] | several | - | - | -
h2s transport (diffusion) | Hydrogen sulfide [extracellular space] ⇌ Hydrogen sulfide [cytosol] | several | - | - | -
Heme transport via ABC system | ATP [cytosol] + H2O [cytosol] + Protoheme [extracellular space] → ADP [cytosol] + H+ [cytosol] + Protoheme [cytosol] + phosphate [cytosol] | several | 3.6.3.41 | (SWW_RS14340 or SWW_RS08660 or SWW_RS04280) and SWW_RS14335 and SWW_RS14330 | -
Mercury (Hg+2) ABC transporter | ATP [cytosol] + H2O [cytosol] + Hg2+ [cytosol] → ADP [cytosol] + H+ [cytosol] + Hg2+ [extracellular space] + phosphate [cytosol] | several | - | SWW_RS16175 | -
Transport of L-Histidine by Y+ Transporter | L-histidine [cytosol] ⇌ L-histidine [extracellular space] | several | - | 1157014.3.2180_16.peg | -
L-isoleucine reversible transport via proton symport | H+ [extracellular space] + L-isoleucine [extracellular space] ⇌ H+ [cytosol] + L-isoleucine [cytosol] | several | - | SWW_RS05210 or SWW_RS10490 or SWW_RS04630 | -
Transport of L-Isoleucine  via Sodium Symport | L-isoleucine [extracellular space] + Sodium [extracellular space] → L-isoleucine [cytosol] + Sodium [cytosol] | several | - | 1157014.3.1302_27.peg | -
Inosine Transport in via Proton Symport, Reversible | H+ [extracellular space] + Inosine [extracellular space] ⇌ H+ [cytosol] + Inosine [cytosol] | several | - | SWW_RS06225 | -
Lactose transport via PEP:Pyr PTS | Lactose [extracellular space] + Phosphoenolpyruvate [cytosol] → Lactose 6-phosphate [cytosol] + Pyruvate [cytosol] | several | 2.8.3.1 | SWW_RS14405 or SWW_RS14410 or SWW_RS14405 | -
L-leucine reversible transport via proton symport | H+ [extracellular space] + L-leucine [extracellular space] ⇌ H+ [cytosol] + L-leucine [cytosol] | several | - | SWW_RS04630 or SWW_RS10490 or SWW_RS05210 | -
Transport of L-Leucine via Sodium Symport | L-leucine [extracellular space] + Sodium [extracellular space] → L-leucine [cytosol] + Sodium [cytosol] | several | - | 1157014.3.1302_27.peg | -
L-lysine transport out via proton antiport (cytoplasm to extracellular) | H+ [extracellular space] + L-lysine [cytosol] → H+ [cytosol] + L-lysine [extracellular space] | several | - | SWW_RS07615 | -
L-Lactate Reversible Transport via Proton Symport | H+ [extracellular space] + L-lactate [extracellular space] ⇌ H+ [cytosol] + L-lactate [cytosol] | several | - | SWW_RS04255 or SWW_RS15250 | -
na1[c]/malate symporter | L-malate [extracellular space] + Sodium [extracellular space] ⇌ L-malate [cytosol] + Sodium [cytosol] | several | - | SWW_RS16855 | -
L-malate reversible transport via proton symport | H+ [extracellular space] + L-malate [extracellular space] ⇌ H+ [cytosol] + L-malate [cytosol] | several | - | SWW_RS16855 | -
maltohexaose transport via ABC system | ATP [cytosol] + H2O [cytosol] + Maltohexaose [extracellular space] → ADP [cytosol] + H+ [cytosol] + Maltohexaose [cytosol] + phosphate [cytosol] | several | - | SWW_RS04775 or SWW_RS04780 or SWW_RS04765 or SWW_RS04770 | -
Maltotriose transport via ABC system | ATP [cytosol] + H2O [cytosol] + maltotriose [extracellular space] → ADP [cytosol] + H+ [cytosol] + maltotriose [cytosol] + phosphate [cytosol] | several | 3.6.3 | SWW_RS04780 and SWW_RS04770 and SWW_RS04775 and SWW_RS04765 | -
maltose transport via ABC system | ATP [cytosol] + H2O [cytosol] + Maltose [extracellular space] → ADP [cytosol] + H+ [cytosol] + Maltose [cytosol] + phosphate [cytosol] | several | 3.6.3.19 | SWW_RS04765 or SWW_RS04765 or (SWW_RS04780 and SWW_RS04770 and SWW_RS04775) | -
maltose transport via PEP:Pyr PTS | Maltose [extracellular space] + Phosphoenolpyruvate [cytosol] → Maltose 6-phosphate [cytosol] + Pyruvate [cytosol] | several | - | SWW_RS04905 and SWW_RS08885 and SWW_RS04905 and unknown gene | -
Mannose-6-phosphate transport via phosphate antiport | D-Mannose 6-phosphate [extracellular space] + 2 phosphate [cytosol] → D-Mannose 6-phosphate [cytosol] + 2 phosphate [extracellular space] | several | - | SWW_RS04805 | -
mannose transport via ABC transporter | ATP [cytosol] + H2O [cytosol] + D-Mannose [extracellular space] → ADP [cytosol] + H+ [cytosol] + D-Mannose [cytosol] + phosphate [cytosol] | several | - | - | -
D-mannose transport via PEP:Pyr PTS | D-Mannose [extracellular space] + Phosphoenolpyruvate [cytosol] → D-Mannose 6-phosphate [cytosol] + Pyruvate [cytosol] | several | - | unknown gene and SWW_RS16595 and SWW_RS08885 and SWW_RS16595 and SWW_RS16595 | -
L-methionyl-L-alanine transport via ABC system | ATP [cytosol] + H2O [cytosol] + L-methionyl-L-alanine [extracellular space] → ADP [cytosol] + H+ [cytosol] + L-methionyl-L-alanine [cytosol] + phosphate [cytosol] | several | - | (SWW_RS08445 or SWW_RS08425) or (SWW_RS08415 or SWW_RS08455) or (SWW_RS08420 or SWW_RS08440) or SWW_RS15740 or (SWW_RS04880 or SWW_RS08435 or SWW_RS08430) | -
D-methionine transport via ABC system | ATP [cytosol] + H2O [cytosol] + D-Methionine [extracellular space] → ADP [cytosol] + H+ [cytosol] + D-Methionine [cytosol] + phosphate [cytosol] | several | - | (SWW_RS07680 or SWW_RS05845) and unknown gene and (SWW_RS05850 or SWW_RS07685) | -
L-methionine S-oxide transport via ABC system | ATP [cytosol] + H2O [cytosol] + L-Methionine Sulfoxide [extracellular space] → ADP [cytosol] + H+ [cytosol] + L-Methionine Sulfoxide [cytosol] + phosphate [cytosol] | several | - | (SWW_RS07685 or SWW_RS05850) and unknown gene and (SWW_RS07680 or SWW_RS05845) | -
L-methionine R-oxide transport via ABC system | ATP [cytosol] + H2O [cytosol] + L-methionine-R-sulfoxide [extracellular space] → ADP [cytosol] + H+ [cytosol] + L-methionine-R-sulfoxide [cytosol] + phosphate [cytosol] | several | - | (SWW_RS05845 or SWW_RS07680) and (SWW_RS07685 or SWW_RS05850) and unknown gene | -
L-methionine transport via ABC system | ATP [cytosol] + H2O [cytosol] + L-methionine [extracellular space] → ADP [cytosol] + H+ [cytosol] + L-methionine [cytosol] + phosphate [cytosol] | several | - | 1157014.3.2544_28.peg or 1157014.3.2546_26.peg or 1157014.3.378_23.peg or 1157014.3.379_24.peg or 1157014.3.731_23.peg | -
L-methionine reversible transport via proton symport | H+ [extracellular space] + L-methionine [extracellular space] ⇌ H+ [cytosol] + L-methionine [cytosol] | several | - | 1157014.3.2190.peg | -
Menaquinone Secretion/ Uptake (Menaquinone 8) | Menaquinone 8 [cytosol] ⇌ Menaquinone 8 [extracellular space] | several | - | - | -
mannitol transport via PEP:Pyr PTS | D-Mannitol [extracellular space] + Phosphoenolpyruvate [cytosol] → D-Mannitol 1-phosphate [cytosol] + Pyruvate [cytosol] | several | - | unknown gene and SWW_RS14195 and SWW_RS14195 and SWW_RS08885 and SWW_RS14205 | -
manganese transport via ABC system | ATP [cytosol] + H2O [cytosol] + Mn2+ [extracellular space] → ADP [cytosol] + H+ [cytosol] + Mn2+ [cytosol] + phosphate [cytosol] | several | 3.6.3.35 | SWW_RS06775 and SWW_RS06770 and unknown gene and SWW_RS06765 | -
manganese transport in via proton symport | H+ [extracellular space] + Mn2+ [extracellular space] → H+ [cytosol] + Mn2+ [cytosol] | several | - | SWW_RS08990 | -
Menaquinone 7 secretion | Menaquinone 7 [cytosol] → Menaquinone 7 [extracellular space] | several | - | - | -
Nicotinic acid transport by proton symport reversible | H+ [cytosol] + Nicotinate [cytosol] ⇌ H+ [extracellular space] + Nicotinate [extracellular space] | several | - | - | -
sodium transport out via proton antiport | H+ [extracellular space] + Sodium [cytosol] → H+ [cytosol] + Sodium [extracellular space] | several | - | (SWW_RS08525 or SWW_RS06755 or SWW_RS15605) or ((SWW_RS06755 or SWW_RS15605 or SWW_RS08525) and SWW_RS14920) | -
Nicotinamide transport by proton symport reversible | H+ [cytosol] + Nicotinamide [cytosol] ⇌ H+ [extracellular space] + Nicotinamide [extracellular space] | several | - | - | -
Transport of Ammonium ion | Ammonium [extracellular space] ⇌ Ammonium [cytosol] | several | 3.2.1.18 | - | -
nickel transport via ABC system | ATP [cytosol] + H2O [cytosol] + nickel [extracellular space] → ADP [cytosol] + H+ [cytosol] + nickel [cytosol] + phosphate [cytosol] | several | 3.6.3.24 | SWW_RS16870 | -
nitrate transport in via proton symport | H+ [extracellular space] + Nitrate [extracellular space] → H+ [cytosol] + Nitrate [cytosol] | several | - | SWW_RS15350 | -
nitrate transport in via nitrite antiport | Nitrite [cytosol] + Nitrate [extracellular space] → Nitrite [extracellular space] + Nitrate [cytosol] | several | - | 1157014.3.2252_15.peg | -
O2 transport in via diffusion | O2 [extracellular space] → O2 [cytosol] | several | - | - | -
Lead (Pb+2) ABC transporter | ATP [cytosol] + H2O [cytosol] + Lead [cytosol] → ADP [cytosol] + H+ [cytosol] + Lead [extracellular space] + phosphate [cytosol] | several | - | SWW_RS16175 | -
pimelate transport via diffusion, reversible | Pimelate [extracellular space] ⇌ Pimelate [cytosol] | several | - | - | -
phosphate transport via ABC system | ATP [cytosol] + H2O [cytosol] + phosphate [extracellular space] → ADP [cytosol] + H+ [cytosol] + 2 phosphate [cytosol] | several | 3.6.3.27 | SWW_RS10395 and SWW_RS10400 and SWW_RS10385 and SWW_RS10390 | -
PIt6b irreversible | H+ [extracellular space] + phosphate [extracellular space] → H+ [cytosol] + phosphate [cytosol] | several | - | SWW_RS06935 | -
PIt7ir | 3 Sodium [extracellular space] + phosphate [extracellular space] → 3 Sodium [cytosol] + phosphate [cytosol] | several | - | SWW_RS04230 | -
Pantothenate sodium symporter | Sodium [extracellular space] + (R)-Pantothenate [extracellular space] → Sodium [cytosol] + (R)-Pantothenate [cytosol] | several | - | 1157014.3.1789_1.peg | -
Diphosphate export via proton symport | H+ [cytosol] + Diphosphate [cytosol] → H+ [extracellular space] + Diphosphate [extracellular space] | several | - | SWW_RS06935 | -
Transport of Proline via Pat4 | L-proline [extracellular space] ⇌ L-proline [cytosol] | several | - | SWW_RS06485 | -
L proline transport in via proton symport | H+ [extracellular space] + L-proline [extracellular space] → H+ [cytosol] + L-proline [cytosol] | several | - | SWW_RS06485 | -
Na+/Proline-L Symporter | Sodium [extracellular space] + L-proline [extracellular space] → Sodium [cytosol] + L-proline [cytosol] | several | - | SWW_RS13060 | -
Putrescine-ABC transport | ATP [cytosol] + H2O [cytosol] + Putrescine [extracellular space] → ADP [cytosol] + H+ [cytosol] + phosphate [cytosol] + Putrescine [cytosol] | several | 3.6.3.31 | SWW_RS08960 and SWW_RS08965 and unknown gene and SWW_RS08970 and SWW_RS08975 and unknown genes | -
riboflavin transport in via proton symport reversible | H+ [extracellular space] + Riboflavin [extracellular space] ⇌ H+ [cytosol] + Riboflavin [cytosol] | several | - | SWW_RS10855 | -
salicin transport via PEP:Pyr PTS | Phosphoenolpyruvate [cytosol] + Salicin [extracellular space] → Pyruvate [cytosol] + Salicin 6-phosphate [cytosol] | several | - | unknown genes and SWW_RS08885 and unknown gene | -
D sorbitol transport via PEPPyr PTS | Phosphoenolpyruvate [cytosol] + D-glucitol [extracellular space] → Pyruvate [cytosol] + D-Sorbitol 6-phosphate [cytosol] | several | - | unknown genes and SWW_RS08885 and unknown genes | -
L-serine reversible transport via proton symport | H+ [extracellular space] + L-serine [extracellular space] ⇌ H+ [cytosol] + L-serine [cytosol] | several | - | SWW_RS15600 or SWW_RS11875 | -
Siroheme transport via ABC system | ATP [cytosol] + H2O [cytosol] + Siroheme [extracellular space] → ADP [cytosol] + H+ [cytosol] + phosphate [cytosol] + Siroheme [cytosol] | several | - | - | -
sulfate transport in via proton symport | H+ [extracellular space] + sulfate [extracellular space] ⇌ H+ [cytosol] + sulfate [cytosol] | several | - | - | -
spermidine transport via ABC system | ATP [cytosol] + H2O [cytosol] + Spermidine [extracellular space] → ADP [cytosol] + H+ [cytosol] + phosphate [cytosol] + Spermidine [cytosol] | several | 3.6.3.31 | SWW_RS08960 and SWW_RS08965 and unknown gene and SWW_RS08970 and SWW_RS08975 and unknown genes | -
succinate transport via proton symport | H+ [extracellular space] + Succinate [extracellular space] ⇌ H+ [cytosol] + Succinate [cytosol] | several | - | - | -
sucrose transport via PEP:Pyr PTS | Phosphoenolpyruvate [cytosol] + Sucrose [extracellular space] → Pyruvate [cytosol] + Sucrose 6-phosphate [cytosol] | several | 2.7.1.69 | unknown gene and SWW_RS15305 and SWW_RS08885 and SWW_RS15305 | -
Thymidine Transport in via Proton Symport Reversible | H+ [extracellular space] + Thymidine [extracellular space] ⇌ H+ [cytosol] + Thymidine [cytosol] | several | - | SWW_RS06225 | -
Thymidine Transport in via Sodium Symport | Sodium [extracellular space] + Thymidine [extracellular space] → Sodium [cytosol] + Thymidine [cytosol] | several | - | SWW_RS05245 | -
thiamine transport via ABC system | ATP [cytosol] + H2O [cytosol] + Thiamin [extracellular space] → ADP [cytosol] + H+ [cytosol] + phosphate [cytosol] + Thiamin [cytosol] | several | - | - | -
Thiamine Transprot (Passive - Red Blood Cell) | Thiamin [extracellular space] ⇌ Thiamin [cytosol] | several | - | - | -
Trimethylamine N-oxide transport via proton symport, reversible | H+ [extracellular space] + Trimethylamine N-oxide [extracellular space] ⇌ H+ [cytosol] + Trimethylamine N-oxide [cytosol] | several | - | - | -
Trimethylamine transport via proton symport, reversible | H+ [extracellular space] + trimethylamine [extracellular space] ⇌ H+ [cytosol] + trimethylamine [cytosol] | several | - | - | -
trehalose transport via PEP:Pyr PTS | Phosphoenolpyruvate [cytosol] + Trehalose [extracellular space] → Pyruvate [cytosol] + alpha,alpha-Trehalose 6-phosphate [cytosol] | several | 2.7.1.69 | unknown gene and SWW_RS05900 and SWW_RS05900 and SWW_RS08885 | -
uracil transport in via proton symport | H+ [extracellular space] + uracil [extracellular space] → H+ [cytosol] + uracil [cytosol] | several | - | SWW_RS09455 | -
Urea Transport via Facilitate Diffusion | Urea [extracellular space] ⇌ Urea [cytosol] | several | - | SWW_RS14855 | -
Uridine Transport in via Proton Symport Reversible | H+ [extracellular space] + Uridine [extracellular space] ⇌ H+ [cytosol] + Uridine [cytosol] | several | - | SWW_RS06225 | -
Uridine Transport in via Sodium Symport | Sodium [extracellular space] + Uridine [extracellular space] → Sodium [cytosol] + Uridine [cytosol] | several | - | SWW_RS05245 | -
L-valine reversible transport via proton symport | H+ [extracellular space] + L-valine [extracellular space] ⇌ H+ [cytosol] + L-valine [cytosol] | several | - | SWW_RS04630 or SWW_RS10490 or SWW_RS05210 | -
L-Valine Transport in via Sodium Symport | Sodium [extracellular space] + L-valine [extracellular space] → Sodium [cytosol] + L-valine [cytosol] | several | - | 1157014.3.1302_27.peg | -
xanthine transport in via proton symport | H+ [extracellular space] + Xanthine [extracellular space] → H+ [cytosol] + Xanthine [cytosol] | several | - | 1157014.3.331.peg | -
zinc transport via ABC system | ATP [cytosol] + H2O [cytosol] + Zinc [extracellular space] → ADP [cytosol] + H+ [cytosol] + phosphate [cytosol] + Zinc [cytosol] | several | 3.6.3.5 | SWW_RS11195 and unknown gene and SWW_RS11200 | -
Major Facilitator (Mfs) Tcdb:2.A.18.6.3 | L-glutamate [extracellular space] + Sodium [extracellular space] → L-glutamate [cytosol] + Sodium [cytosol] | several | - | SWW_RS15140 | -
Free Diffusion | formaldehyde [extracellular space] ⇌ formaldehyde [cytosol] | several | - | - | -
Major Facilitator(MFS) TCDB:2.A.1.14.6 | Chloride [extracellular space] ⇌ Chloride [cytosol] | several | - | - | -
7-Aminoclonazepam transport, reversible, hypothetical reaction | 7-Aminoclonazepam [extracellular space] ⇌ 7-Aminoclonazepam [cytosol] | several | - | - | -
7-Amino Nitrozepam transport, reversible, hypothetical reaction | 7-Amino Nitrozepam [extracellular space] ⇌ 7-Amino Nitrozepam [cytosol] | several | - | - | -
Chloramphenicol transport, reversible, hypothetical reaction | Chloramphenicol [extracellular space] ⇌ Chloramphenicol [cytosol] | several | - | - | -
Clonazepam transport, reversible, hypothetical reaction | Clonazepam [extracellular space] ⇌ Clonazepam [cytosol] | several | - | - | -
Nitrosochloramphenicol transport, reversible, hypothetical reaction | Nitrosochloramphenicol [extracellular space] ⇌ Nitrosochloramphenicol [cytosol] | several | - | - | -
Nitrazepam transport, reversible, hypothetical reaction | Nitrazepam, Benzalin, Neozepam [extracellular space] ⇌ Nitrazepam, Benzalin, Neozepam [cytosol] | several | - | - | -
Adenosylcobalamin transport via ABC system | Adenosylcobalamin [extracellular space] + ATP [cytosol] + H2O [cytosol] → Adenosylcobalamin [cytosol] + ADP [cytosol] + H+ [cytosol] + phosphate [cytosol] | several | - | 1157014.3.2041_55.peg or 1157014.3.528_55.peg | -
Release of B12 by SIMPle Diffusion | Adenosylcobalamin [cytosol] → Adenosylcobalamin [extracellular space] | several | - | - | -
Cob(1)alamin transport via ABC system | ATP [cytosol] + Cob(I)alamin [extracellular space] + H2O [cytosol] → ADP [cytosol] + Cob(I)alamin [cytosol] + H+ [cytosol] + phosphate [cytosol] | several | 3.6.3.33 | - | -
Cobalamin secretion | Cob(I)alamin [cytosol] → Cob(I)alamin [extracellular space] | several | - | - | -
Copper transport via ABC system | ATP [cytosol] + Cu2+ [extracellular space] + H2O [cytosol] → ADP [cytosol] + Cu2+ [cytosol] + H+ [cytosol] + phosphate [cytosol] | several | 3.6.3.4 | SWW_RS16175 | -
Copper export via ATPase | ATP [cytosol] + Cu2+ [cytosol] + H2O [cytosol] → ADP [cytosol] + Cu2+ [extracellular space] + H+ [cytosol] + phosphate [cytosol] | several | 3.6.3, 3.6.3.4 | SWW_RS16175 | -
H+/K+ Gastric/Non-Gastric P-ATPase And ABC ATPase | ATP [cytosol] + H2O [cytosol] + potassium [extracellular space] → ADP [cytosol] + H+ [extracellular space] + potassium [cytosol] + phosphate [cytosol] | several | 3.6.3.10, 3.6.3.12 | (SWW_RS13825 or SWW_RS04100) or (SWW_RS13830 or SWW_RS04095) or (SWW_RS04105 or SWW_RS13820) | -
potassium transport via uniport reversible (facilitated diffusion) | potassium [extracellular space] ⇌ potassium [cytosol] | several | - | - | -
potassium proton antiporter irreversible | H+ [extracellular space] + potassium [cytosol] → H+ [cytosol] + potassium [extracellular space] | several | - | SWW_RS08905 | -
ammonium transport out via K+ antiport | potassium [cytosol] + Ammonium [extracellular space] → potassium [extracellular space] + Ammonium [cytosol] | several | - | SWW_RS13635 | -
magnesium transport via ABC system | ATP [cytosol] + H2O [cytosol] + magnesium [extracellular space] → ADP [cytosol] + H+ [cytosol] + magnesium [cytosol] + phosphate [cytosol] | several | 3.6.3.2 | - | -
magnesium transport in/out via permease (no H+) | magnesium [cytosol] ⇌ magnesium [extracellular space] | several | - | SWW_RS15300 or SWW_RS15150 | -
D-ribose transport out via ABC system | ATP [cytosol] + H2O [cytosol] + D-ribose [cytosol] → ADP [cytosol] + H+ [cytosol] + phosphate [cytosol] + D-ribose [extracellular space] | several | - | unknown genes and SWW_RS05040 | -
D-ribose transport via ABC system | ATP [cytosol] + H2O [cytosol] + D-ribose [extracellular space] → ADP [cytosol] + H+ [cytosol] + phosphate [cytosol] + D-ribose [cytosol] | several | 3.6.3.17 | unknown genes and SWW_RS05040 and unknown gene) or SWW_RS05045 | -

Subsystem: Transport, extracellular